One subsystem of bin_151 (msysbio/microbetag), a genome-scale metabolic model of an organism or community that the file does not name: 7 reactions and 1 gene.
The model file names no subsystems; reactions are grouped by the subsystem or pathway that their identifiers have in BiGG, VMH, KEGG or MetaCyc, so a group may be only a fragment of its pathway.

1. Release of biotin across the basolatral membrane
   Biotin [cytosol] <-> Biotin [extracellular space]
   Genes: c_000000024093_19379_19888__
   Rhea 28458, 28459; MetaNetX MNXR96333

2. DH23t
   2,3-Dihydroxybenzoate [cytosol] + H+ [cytosol] -> 2,3-dihydroxybenzoate [extracellular space]

Boundary reactions, cytosol, both ways: 4-Aminobenzoate.

Boundary reactions, extracellular space, leaves the system: Hydroxylamine.

Boundary reactions, cytosol, leaves the system: Isobutyric acid.

Boundary reactions, extracellular space, both ways: Succinate; Trimethylamine.

Subsystem: Transport of unknown mechanism